Peptidoglycan biosynthesis in Enterobacter cloacae (strain SCF1)
Subsystem of Path2Models BMID000000141500, a genome-scale metabolic model of Enterobacter cloacae (strain SCF1). It holds 15 reactions and 23 genes.
The model assigns no subsystems; reactions are grouped by the KEGG pathway of their KEGG reaction, so a group may be only a fragment of its pathway. Arrows are two-way because the pipeline did not curate directions.

1. UDP-N-acetylmuramoyl-L-alanyl-D-glutamyl-meso-2,6-diaminoheptanedioate:D-alanyl-D-alanine ligase(ADP-forming), EC 6.3.2.10, 6.3.2.15
   H(+) + UDP-N-acetylmuramoyl-L-alanyl-D-glutamyl-6-carboxy-L-lysyl-D-alanyl-D-alanine + ADP + phosphate ⇌ UDP-N-acetylmuramoyl-L-alanyl-D-gamma-glutamyl-meso-2,6-diaminoheptanedioate(4-) + ATP + D-alanyl-D-alanine  (intracellular)
   Genes: Entcl_3640 or MetaCyc_GH9V_3714_MONOMER
   KEGG R04617

2. D-alanine:D-alanine ligase (ADP-forming), EC 6.3.2.4
   H(+) + D-alanyl-D-alanine + ADP + phosphate ⇌ 2 D-alanine zwitterion + ATP  (intracellular)
   Genes: Entcl_3433 or Entcl_3634 or MetaCyc_GH9V_3499_MONOMER or MetaCyc_GH9V_3708_MONOMER
   KEGG R01150

3. UDP-N-acetylmuramoyl-L-alanyl-D-glutamyl-L-lysine:alanyl-D-alanine ligase (ADP-forming), EC 6.3.2.10
   H(+) + ADP + UDP-N-acetyl-alpha-D-muramoyl-L-alanyl-gamma-D-glutamyl-L-lysyl-D-alanyl-D-alanine + phosphate ⇌ ATP + D-alanyl-D-alanine + UDP-N-acetylmuramoyl-L-alanyl-D-gamma-glutamyl-L-lysine(3-)  (intracellular)
   Genes: Entcl_3640
   KEGG R04573

4. UDP-N-acetylmuramoyl-L-alanyl-D-glutamate:(L)-meso-2,6-diaminoheptanedioate gamma-ligase (ADP-forming), EC 6.3.2.13
   H(+) + UDP-N-acetylmuramoyl-L-alanyl-D-gamma-glutamyl-meso-2,6-diaminoheptanedioate(4-) + ADP + phosphate ⇌ ATP + meso-2,6-diaminopimelic acid dizwitterion + UDP-N-acetylmuramoyl-L-alanyl-D-glutamate(4-)  (intracellular)
   Genes: Entcl_3641 or MetaCyc_GH9V_3715_MONOMER
   KEGG R02788

5. UDP-N-acetylmuramoyl-L-alanine:D-glutamate ligase(ADP-forming), EC 6.3.2.9
   H(+) + ADP + phosphate + UDP-N-acetylmuramoyl-L-alanyl-D-glutamate(4-) ⇌ UDP-N-acetylmuramoyl-L-alaninate(3-) + ATP + D-glutamate  (intracellular)
   Genes: Entcl_3638 or MetaCyc_GH9V_3712_MONOMER
   KEGG R02783

6. UDP-N-acetylmuramate:L-alanine ligase (ADP-forming), EC 6.3.2.8
   H(+) + UDP-N-acetylmuramoyl-L-alaninate(3-) + ADP + phosphate ⇌ ATP + L-alanine zwitterion + UDP-N-acetyl-alpha-D-muramate  (intracellular)
   Genes: Entcl_3635 or MetaCyc_GH9V_3709_MONOMER
   KEGG R03193

7. UDP-N-acetylmuramate:NADP+ oxidoreductase, EC 1.1.1.158
   H(+) + NADH(2-) + UDP-N-acetyl-3-O-(1-carboxylatovinyl)-alpha-D-glucosamine ⇌ UDP-N-acetyl-alpha-D-muramate + NAD(+)  (intracellular)
   Genes: Entcl_4187
   KEGG R03191

8. UDP-N-acetylmuramate:NADP+ oxidoreductase, EC 1.1.1.158
   H(+) + UDP-N-acetyl-3-O-(1-carboxylatovinyl)-alpha-D-glucosamine + NADPH ⇌ NADP(+) + UDP-N-acetyl-alpha-D-muramate  (intracellular)
   Genes: Entcl_4187 or MetaCyc_GH9V_4276_MONOMER
   KEGG R03192

9. undecaprenyl-diphosphate phosphohydrolase, EC 3.6.1.27
   H2O + Undecaprenyl diphosphate ⇌ H(+) + ditrans,octacis-undecaprenyl phosphate + phosphate  (intracellular)
   Genes: Entcl_0702 or MetaCyc_GH9V_3026_MONOMER
   KEGG R05627

10. UDPMurAc(oyl-L-Ala-D-gamma-Glu-L-Lys-D-Ala-D-Ala):undecaprenyl-phosphate phospho-N-acetylmuramoyl-pentapeptide-transferase, EC 2.7.8.13
   undecaprenyldiphosphonato-N-acetylmuramoyl-L-alanyl-D-gamma-glutamyl-L-lysyl-D-alanyl-D-alanine + UMP(2-) ⇌ UDP-N-acetyl-alpha-D-muramoyl-L-alanyl-gamma-D-glutamyl-L-lysyl-D-alanyl-D-alanine + ditrans,octacis-undecaprenyl phosphate  (intracellular)
   Genes: Entcl_3639
   KEGG R05629

11. UDP-N-acetylmuramoyl-L-alanyl-gamma-D-glutamyl-meso-2,6-diaminopimeloyl-D-alanyl-D-alanine:undecaprenyl-phosphate phospho-N-acetylmuramoyl-pentapeptide-transferase, EC 2.7.8.13
   UDP-N-acetylmuramoyl-L-alanyl-D-glutamyl-6-carboxy-L-lysyl-D-alanyl-D-alanine + ditrans,octacis-undecaprenyl phosphate ⇌ N-acetylmuramoyl-L-alanyl-D-glutamyl-meso-2,6-diaminopimelyl-D-alanyl-D-alanine-diphosphoundecaprenol + UMP(2-)  (intracellular)
   Genes: Entcl_3639 or MetaCyc_GH9V_3713_MONOMER
   KEGG R05630

12. UDP-N-acetyl-D-glucosamine:undecaprenyl-diphospho-N-acetylmuramoyl-L-alanyl-gamma-D-glutamyl-meso-2,6-diaminopimeloyl-D-alanyl-D-alanine 4-beta-N-acetylglucosaminlytransferase, EC 2.4.1.227
   H(+) + N-acetylmuramoyl-L-alanyl-D-glutamyl-meso-2,6-diaminopimelyl-D-alanyl-D-alanine-diphosphoundecaprenyl-N-acetylglucosamine + UDP ⇌ N-acetylmuramoyl-L-alanyl-D-glutamyl-meso-2,6-diaminopimelyl-D-alanyl-D-alanine-diphosphoundecaprenol + UDP-N-acetyl-alpha-D-glucosamine(2-)  (intracellular)
   Genes: Entcl_3636 or MetaCyc_GH9V_3710_MONOMER
   KEGG R05032, R06174

13. Phosphoenolpyruvate:UDP-N-acetyl-D-glucosamine 1-carboxyvinyl-transferase, EC 2.5.1.7
   UDP-N-acetyl-alpha-D-glucosamine(2-) + phosphoenolpyruvate ⇌ UDP-N-acetyl-3-O-(1-carboxylatovinyl)-alpha-D-glucosamine + phosphate  (intracellular)
   Genes: Entcl_0507 or MetaCyc_GH9V_515_MONOMER
   KEGG R00660

14. UDP-N-acetyl-D-glucosamine:N-acetyl-alpha-D-muramyl(oyl-L-Ala-gamma-D-Glu-L-Lys-D-Ala-D-Ala)-diphosphoundecaprenol 4-beta-N-acetylglucosaminlytransferase, EC 2.4.1.227
   H(+) + undecaprenyldiphosphonato-N-acetyl-(N-acetylglucosaminyl)muramoyl-L-alanyl-gamma-D-glutamyl-L-lysyl-D-alanyl-D-alanine + UDP ⇌ undecaprenyldiphosphonato-N-acetylmuramoyl-L-alanyl-D-gamma-glutamyl-L-lysyl-D-alanyl-D-alanine + UDP-N-acetyl-alpha-D-glucosamine(2-)  (intracellular)
   Genes: Entcl_3636
   KEGG R05662, R06173

15. ATP:undecaprenol phosphotransferase, EC 2.7.1.66
   H(+) + ADP + ditrans,octacis-undecaprenyl phosphate ⇌ ATP + di-trans,poly-cis-undecaprenol  (intracellular)
   Genes: MetaCyc_GH9V_714_MONOMER
   KEGG R05626